Bacillus subtilis subsp. subtilis str. 168 SEED model (ModelSEED/ProjectNotebooks), a genome-scale metabolic model of Bacillus subtilis subsp. subtilis str. 168: subsystems with one or two reactions

1. ATP:acetate phosphotransferase, EC 2.7.2.1
   ATP + Acetate + H+ <=> ADP + Acetylphosphate  (cytosol)
   Genes: peg.2950
2. Ethanol:NAD+ oxidoreductase, EC 1.1.1.1
   NAD + Ethanol <=> NADH + H+ + Acetaldehyde  (cytosol)
   Genes: (peg.1032) or (peg.1847) or (peg.2704)
Subsystem: Fermentations: Mixed acid

1. ATP:D-xylulose 5-phosphotransferase, EC 2.7.1.17
   ATP + D-Lyxulose <=> ADP + D-Xylulose5-phosphate  (cytosol)
   Genes: peg.1765
2. D-Glucitol:NAD+ 2-oxidoreductase, EC 1.1.1.14
   NAD + Sorbitol <=> NADH + H+ + D-Fructose  (cytosol)
   Genes: peg.615
Subsystem: Ribitol, Xylitol, Arabitol, Mannitol and Sorbitol utilization

1. UDP-N-acetyl-D-glucosamine 2-epimerase, EC 5.1.3.14
   H2O + UDP-N-acetylglucosamine <=> UDP + N-Acetyl-D-mannosamine  (cytosol)
   Genes: peg.3572
Subsystem: CMP-N-acetylneuraminate Biosynthesis

1. dTTP:alpha-D-glucose-1-phosphate thymidylyltransferase, EC 2.7.7.24
   Glucose-1-phosphate + TTP <=> PPi + dTDPglucose  (cytosol)
   Genes: peg.3789
2. dTDPglucose 4,6-hydro-lyase, EC 4.2.1.46
   dTDPglucose => H2O + dTDP-4-oxo-6-deoxy-D-glucose  (cytosol)
   Genes: peg.3788
Subsystem: dTDP-rhamnose synthesis

1. Hexosaminidase, EC 3.2.1.52
   H2O + Chitobiose <=> 2 N-Acetyl-D-glucosamine  (cytosol)
   Genes: peg.166
2. N-Acetyl-D-glucosamine-6-phosphate amidohydrolase, EC 3.5.1.25
   H2O + N-Acetyl-D-glucosamine 6-phosphate <=> Acetate + D-Glucosamine phosphate  (cytosol)
   Genes: peg.3507
Subsystem: Chitin and N-acetylglucosamine utilization

1. (R,R)-Butane-2,3-diol:NAD+ oxidoreductase, EC 1.1.1.4
   NAD + BDOH <=> NADH + H+ + ACTN  (cytosol)
   Genes: peg.624
2. (S,S)-Butane-2,3-diol:NAD+ oxidoreductase, EC 1.1.1.76
   NAD + (S,S)-2,3-Butanediol <=> NADH + H+ + (S)-Acetoin  (cytosol)
   Genes: peg.624
Subsystem: Acetoin, butanediol metabolism

1. UDP-N-acetylmuramoyl-L-alanyl-D-glutamate:meso-2,6-, EC 6.3.2.13
   ATP + meso-2,6-Diaminopimelate + UDP-N-acetylmuramoyl-L-alanyl-D-glutamate => ADP + Phosphate + H+ + UDP-N-acetylmuramoyl-L-alanyl-D-gamma-glutamyl-meso-2-6-diaminopimelate  (cytosol)
   Genes: peg.1520
Subsystem: Methicillin resistance in Staphylococci

1. D-Xylose ketol-isomerase, EC 5.3.1.5
   Xylose <=> D-Lyxulose  (cytosol)
   Genes: peg.1764
Subsystem: Xylose utilization

1. D-Mannitol-1-phosphate:NAD+ 5-oxidoreductase, EC 1.1.1.17
   NAD + D-mannitol-1-phosphate <=> NADH + H+ + D-fructose-6-phosphate  (cytosol)
   Genes: peg.400
Subsystem: Mannitol Utilization

1. L-Lysine 2,3-aminomutase, EC 5.4.3.2
   L-Lysine <=> L-beta-Lysine  (cytosol)
   Genes: peg.1973
2. L-Lysine carboxy-lyase, EC 4.1.1.18
   L-Lysine + H+ => CO2 + Cadaverine  (cytosol)
   Genes: peg.1465
Subsystem: Lysine degradation

1. ATP:D-tagatose-6-phosphate 1-phosphotransferase, EC 2.7.1.11
   ATP + D-Tagatose 6-phosphate <=> ADP + D-Tagatose 1,6-biphosphate  (cytosol)
   Genes: peg.2922
Subsystem: D-Tagatose and Galactitol Utilization

1. ATP:D-fructose-1-phosphate 6-phosphotransferase, EC 2.7.1.56
   ATP + D-fructose-1-phosphate <=> ADP + D-fructose-1,6-bisphosphate  (cytosol)
   Genes: peg.1441
Subsystem: Fructose utilization

1. 3-Phospho-D-glycerate:NAD+ 2-oxidoreductase, EC 1.1.1.95
   NAD + 3-Phosphoglycerate <=> NADH + H+ + 3-Phosphonooxypyruvate  (cytosol)
   Genes: peg.2311
2. 3-Phosphoserine:2-oxoglutarate aminotransferase, EC 2.6.1.52
   2-Oxoglutarate + phosphoserine <=> L-Glutamate + 3-Phosphonooxypyruvate  (cytosol)
   Genes: peg.1002
Subsystem: Serine Biosynthesis

1. L-Arabinose ketol-isomerase, EC 5.3.1.4
   L-Arabinose <=> L-Ribulose  (cytosol)
   Genes: peg.2883
2. ATP:L-ribulose 5-phosphotransferase, EC 2.7.1.16
   ATP + L-Ribulose <=> ADP + L-ribulose-5-phosphate  (cytosol)
   Genes: peg.2882
Subsystem: L-Arabinose utilization

1. Acetate:CoA ligase (AMP-forming), EC 6.2.1.1
   ATP + CoA + Acetate + H+ <=> PPi + AMP + Acetyl-CoA  (cytosol)
   Genes: peg.2971
Subsystem: Protein Acetylation and Deacetylation in Bacteria

1. CTP:sn-glycerol-3-phosphate cytidylyltransferase, EC 2.7.7.39
   CTP + Glycerol-3-phosphate <=> PPi + CDPglycerol  (cytosol)
   Genes: peg.3581
2. Undecaprenyl-diphosphate phosphohydrolase, EC 3.6.1.27
   H2O + Bactoprenyl diphosphate => Phosphate + H+ + Undecaprenylphosphate  (cytosol)
   Genes: peg.3118
Subsystem: Teichoic and lipoteichoic acids biosynthesis

1. NADH:6,7-dihydropteridine oxidoreductase, EC 1.5.1.34
   NADH + H+ + Dihydrobiopterin <=> NAD + Tetrahydrobiopterin  (cytosol)
   Genes: (peg.1959) or (peg.548) or (peg.566) or (peg.783)
2. NADPH:6,7-dihydropteridine oxidoreductase, EC 1.5.1.34
   NADPH + H+ + Dihydrobiopterin <=> NADP + Tetrahydrobiopterin  (cytosol)
   Genes: (peg.1959) or (peg.548) or (peg.566) or (peg.783)
Subsystem: Pterin biosynthesis

1. myo-Inositol 1-phosphate phosphahydrolase, EC 3.1.3.25
   H2O + Inositol 1-phosphate => Phosphate + H+ + L-Inositol  (cytosol)
   Genes: peg.1469
Subsystem: Di-Inositol-Phosphate biosynthesis

1. glycine:lipoylprotein oxidoreductase (decarboxylating and, EC 1.4.4.2
   Glycine + H+ + Lipoylprotein => CO2 + S-Aminomethyldihydrolipoylprotein  (cytosol)
   Genes: peg.2459 and peg.2460
2. S-aminomethyldihydrolipoylprotein:(6S)-tetrahydrofolate, EC 2.1.2.10
   Tetrahydrofolate + S-Aminomethyldihydrolipoylprotein => NH3 + 5-10-Methylenetetrahydrofolate + Dihydrolipolprotein  (cytosol)
   Genes: peg.2461 and peg.3285
Subsystem: Glycine cleavage system

1. Superoxide:superoxide oxidoreductase, EC 1.15.1.1
   2 O2- => O2 + H2O2  (cytosol)
   Genes: (peg.1938) or (peg.1945) or (peg.2506)
2. hydrogen-peroxide:hydrogen-peroxide oxidoreductase, EC 1.11.1.6
   2 H2O2 => 2 H2O + O2  (cytosol)
   Genes: (peg.3868) or (peg.3910) or (peg.881)
Subsystem: Protection from Reactive Oxygen Species

1. ATP:D-fructose-6-phosphate 1-phosphotransferase, EC 2.7.1.11
   ATP + D-fructose-6-phosphate <=> ADP + D-fructose-1,6-bisphosphate  (cytosol)
   Genes: peg.2922
Subsystem: Hexitol degradation

1. Sedoheptulose 1,7-bisphosphate D-glyceraldehyde-3-phosphate-lyase, EC 4.1.2.13
   Sedoheptulose 1,7-bisphosphate <=> Glycerone-phosphate + D-Erythrose4-phosphate  (cytosol)
   Genes: peg.3719
Subsystem: Calvin-Benson cycle

1. UDPglucose:NAD+ oxidoreductase, EC 1.1.1.22
   H2O + 2 NAD + UDP-glucose <=> 2 NADH + 3 H+ + UDPglucuronate  (cytosol)
   Genes: (peg.3089) or (peg.3564) or (peg.3630)
Subsystem: Lipid A-Ara4N pathway ( Polymyxin resistance )

1. 2-Acetolactate carboxy-lyase, EC 4.1.1.5
   H+ + ALCTT => CO2 + ACTN  (cytosol)
   Genes: peg.3607
Subsystem: Murein hydrolase regulation and cell death

1. L-Glutamate:tRNA(Glu) ligase (AMP-forming), EC 6.1.1.17
   ATP + L-Glutamate + H+ + tRNA-Glu => PPi + AMP + L-Glutamyl-tRNA-Glu  (cytosol)
   Genes: peg.92
Subsystem: Glu-tRNA(Gln) transamidation

1. p-Cumic alcohol:NADP+ oxidoreductase, EC 1.2.1.8
   H2O + NADP + Betaine aldehyde <=> NADPH + 2 H+ + BET  (cytosol)
   Genes: peg.3109
2. p-cumic alcohol:NAD+ oxidoreductase, EC 1.2.1.8
   H2O + NAD + Betaine aldehyde <=> NADH + 2 H+ + BET  (cytosol)
   Genes: peg.3109
Subsystem: Choline and Betaine Uptake and Betaine Biosynthesis

1. Chorismate pyruvatemutase, EC 5.4.99.5
   Chorismate => Prephenate  (cytosol)
   Genes: (peg.2273) or (peg.2978)
2. Prephenate:NAD+ oxidoreductase(decarboxylating), EC 1.3.1.12
   NAD + Prephenate => NADH + CO2 + p-hydroxyphenylpyruvate  (cytosol)
   Genes: peg.2265
Subsystem: Chorismate Synthesis

1. GTP 7,8-8,9-dihydrolase, EC 3.5.4.16
   H2O + GTP => Formate + H+ + 7,8-Dihydroneopterin 3'-triphosphate  (cytosol)
   Genes: (peg.2282) or (peg.335)
Subsystem: tRNA modification Archaea Henri

1. Glycerone-phosphate phospho-lyase, EC 4.2.3.3
   Glycerone-phosphate => Phosphate + H+ + 2-Oxopropanal  (cytosol)
   Genes: peg.2252
Subsystem: Methylglyoxal Metabolism

1. Isochorismate pyruvate-hydrolase, EC 3.3.2.1
   H2O + Isochorismate => Pyruvate + 2,3-Dihydro-2,3-dihydroxybenzoate_C7H7O4  (cytosol)
   Genes: (peg.3203) or (peg.507)
2. 2,3-dihydro-2,3-dihydroxybenzoate:NAD+ oxidoreductase, EC 1.3.1.28
   NAD + 2,3-Dihydro-2,3-dihydroxybenzoate_C7H7O4 <=> NADH + H+ + 2,3-Dihydroxybenzoate  (cytosol)
   Genes: peg.3206
Subsystem: Siderophore enterobactin biosynthesis and ferric enterbactin transport

1. L-Alanine racemase, EC 5.1.1.1
   L-Alanine <=> D-Alanine  (cytosol)
   Genes: peg.464
2. L-Valine:2-oxoglutarate aminotransferase, EC 2.6.1.6
   2-Oxoglutarate + L-Valine <=> L-Glutamate + 3-Methyl-2-oxobutanoate  (cytosol)
   Genes: (peg.240) or (peg.3860)
Subsystem: Alanine biosynthesis

1. Succinyl-CoA:glycine C-succinyl-transferase(decarboxylating), EC 2.3.1.29
   Acetyl-CoA + Glycine <=> CoA + L-2-Amino-acetoacetate  (cytosol)
   Genes: peg.1703
2. L-Threonine:NAD+ oxidoreductase, EC 1.1.1.103
   NAD + L-Threonine <=> NADH + H+ + L-2-Amino-acetoacetate  (cytosol)
   Genes: peg.1702
Subsystem: Threonine degradation

1. ATP:D-ribose 5-phosphotransferase, EC 2.7.1.15
   ATP + D-Ribose <=> ADP + ribose-5-phosphate  (cytosol)
   Genes: peg.3599
2. D-Ribose-5-phosphate ketol-isomerase, EC 5.3.1.6
   ribose-5-phosphate <=> D-Ribulose5-phosphate  (cytosol)
   Genes: peg.3699
Subsystem: D-ribose utilization

1. dUTP nucleotidohydrolase, EC 3.6.1.19
   H2O + dUTP => PPi + dUMP  (cytosol)
   Genes: (peg.1770) or (peg.2006)
Subsystem: Nudix proteins (nucleoside triphosphate hydrolases)

1. 10-Formyltetrahydrofolate amidohydrolase, EC 3.5.1.10
   H2O + 10-Formyltetrahydrofolate => Formate + H+ + Tetrahydrofolate  (cytosol)
   Genes: peg.1313
2. 5-Formyltetrahydrofolate cyclo-ligase (ADP-forming), EC 6.3.3.2
   ATP + 5-Formyltetrahydrofolate => ADP + Phosphate + 5-10-Methenyltetrahydrofolate  (cytosol)
   Genes: peg.2493
Subsystem: One-carbon metabolism by tetrahydropterines

1. D-Mannose-6-phosphate ketol-isomerase, EC 5.3.1.8
   D-mannose-6-phosphate <=> D-fructose-6-phosphate  (cytosol)
   Genes: (peg.1203) or (peg.3586) or (peg.587)
2. D-Mannose 6-phosphate 1,6-phosphomutase, EC 5.4.2.8
   D-mannose-6-phosphate <=> D-Mannose1-phosphate  (cytosol)
   Genes: peg.931
Subsystem: Mannose Metabolism

1. ATP:acetate phosphotransferase, EC 2.7.2.1
   ATP + H+ + Propionate <=> ADP + Propionyl phosphate  (cytosol)
   Genes: peg.2950
Subsystem: Threonine anaerobic catabolism gene cluster

1. UDPglucose 4-epimerase, EC 5.1.3.2
   UDP-glucose <=> UDP-galactose  (cytosol)
   Genes: peg.3891
Subsystem: N-linked Glycosylation in Bacteria

1. alpha-D-Glucoside glucohydrolase, EC 3.2.1.20
   H2O + Melibiose <=> D-Glucose + Galactose  (cytosol)
   Genes: peg.3033
Subsystem: Fructooligosaccharides(FOS) and Raffinose Utilization

1. Prephenate hydro-lyase (decarboxylating), EC 4.2.1.51
   H+ + Prephenate => H2O + CO2 + Phenylpyruvate  (cytosol)
   Genes: peg.2793
Subsystem: Phenylalanine synthesis

1. ATP:D-Gluconate 6-phosphotransferase, EC 2.7.1.12
   ATP + GLCN <=> ADP + 6-Phospho-D-gluconate  (cytosol)
   Genes: peg.4012
Subsystem: D-gluconate and ketogluconates metabolism

1. (S)-Lactate:NAD+ oxidoreductase, EC 1.1.1.27
   NAD + L-Lactate <=> NADH + Pyruvate + H+  (cytosol)
   Genes: peg.306
Subsystem: Fermentations: Lactate

1. L-Serine:pyruvate aminotransferase, EC 2.6.1.51
   Pyruvate + L-Serine <=> L-Alanine + Hydroxypyruvate  (cytosol)
   Genes: peg.3258
2. 5,10-Methenyltetrahydrofolate 5-hydrolase(decyclizing), EC 3.5.4.9
   H2O + 5-10-Methenyltetrahydrofolate <=> H+ + 10-Formyltetrahydrofolate  (cytosol)
   Genes: peg.2435
Subsystem: Serine-glyoxylate cycle

1. rxn03397, EC 2.1.1.-
   S-Adenosyl-L-methionine + 2-Octaprenyl-6-methoxy-1,4-benzoquinone => S-Adenosyl-homocysteine + H+ + 2-Octaprenyl-3-methyl-6-methoxy-1,4-benzoquinone  (cytosol)
   Genes: peg.2279
Subsystem: Ubiquinone Biosynthesis

1. L-ribulose-5-phosphate 4-epimerase, EC 5.1.3.4
   L-ribulose-5-phosphate <=> D-Xylulose5-phosphate  (cytosol)
   Genes: peg.2881
Subsystem: L-ascorbate utilization (and related gene clusters)

1. alpha,alpha-Trehalose-6-phosphate phosphoglucohydrolase, EC 3.2.1.93
   H2O + Trehalose 6-phosphate <=> D-Glucose + D-glucose-6-phosphate  (cytosol)
   Genes: peg.781
Subsystem: Trehalose Uptake and Utilization

1. acetyl-CoA:phosphate acetyltransferase, EC 2.3.1.8
   Phosphate + H+ + Propionyl-CoA <=> CoA + Propionyl phosphate  (cytosol)
   Genes: peg.3772
Subsystem: Propanediol utilization

1. Uracil hydro-lyase (adding D-ribose 5-phosphate), EC 4.2.1.70
   Uracil + ribose-5-phosphate <=> H2O + Pseudouridine 5'-phosphate  (cytosol)
   Genes: (peg.148 and peg.1669) or (peg.1548 and peg.2320 and peg.3006 and peg.3007)
Subsystem: tRNA processing

1. 4-Hydroxy-2-oxoglutarate glyoxylate-lyase, EC 4.1.3.16
   4-Hydroxy-2-oxoglutarate <=> Pyruvate + Glyoxalate  (cytosol)
   Genes: peg.2215
Subsystem: Glyoxylate bypass

1. Ferrocytochrome-c:oxygen oxidoreductase, EC 1.9.3.1
   O2 + 4 H+ + 4 Cytochrome c2+ <=> 2 H2O + 4 Cytochrome c3+  (cytosol)
   Genes: peg.1491 and peg.1492 and peg.1493 and peg.1494
Subsystem: Terminal cytochrome C oxidases

1. Urea amidohydrolase, EC 3.5.1.5
   H2O + 2 H+ + Urea => CO2 + 2 NH3  (cytosol)
   Genes: peg.3671 and peg.3672 and peg.3673
Subsystem: Transport of Nickel and Cobalt